Model Exported from COBRA Toolbox (FioSysBio/findtargetsweb_old): Methionine and cysteine metabolism
Organism: Pseudomonas aeruginosa PAO1
3 reactions and 2 genes.
The model file names no subsystems; reactions are grouped by the subsystem or pathway that their identifiers have in BiGG, VMH, KEGG or MetaCyc, so a group may be only a fragment of its pathway.

- S-Adenosyl-L-homocysteine + H2O → Adenosine + L-Homocysteine in the cytoplasm. AHC_f, encoded by sahH [PA0432].
- Adenosine + L-Homocysteine → S-Adenosyl-L-homocysteine + H2O in the cytoplasm. AHC_b, encoded by sahH [PA0432].
- 5mthglu + L-Homocysteine → L-Methionine + thglu in the cytoplasm. MTHPTGHM, encoded by metE [PA1927].

Genes: sahH, metE